Path2Models BMID000000140333: Chloroalkane and chloroalkene degradation
Organism: Phycisphaera mikurensis (strain NBRC 102666 / KCTC 22515 / FYK2301M01)
4 reactions and 2 genes.
The model assigns no subsystems; reactions are grouped by the KEGG pathway of their KEGG reaction, so a group may be only a fragment of its pathway. Arrows are two-way because the pipeline did not curate directions.

- H(+) + NADH(2-) + trans-3-Chloroallyl aldehyde ⇌ 3-chloroprop-2-en-1-ol + NAD(+) in the intracellular. trans-3-Chloro-2-propene-1-ol:NAD+ oxidoreductase (EC 1.1.1.1), encoded by PSMK_20890. KEGG R05233.
- H(+) + NADH(2-) + cis-3-Chloroallyl aldehyde ⇌ cis-3-chloroprop-2-en-1-ol + NAD(+) in the intracellular. cis-3-chloro-2-propene-1-ol:NAD+ oxidoreductase (EC 1.1.1.1), encoded by PSMK_20890. KEGG R05234.
- 4 H(+) + 3 Cl(-) + glyoxylate + NAD(+) ⇌ H(+) + NADH(2-) + trichloroethene + H2O + dioxygen in the intracellular. toluene dioxygenase (EC 1.14.12.11), encoded by PSMK_20850. KEGG R09151.
- 5 H(+) + 2 formate + 3 Cl(-) + NAD(+) ⇌ H(+) + NADH(2-) + trichloroethene + 2 H2O + dioxygen in the intracellular. toluene dioxygenase (EC 1.14.12.11), encoded by PSMK_20850. KEGG R09152.

Genes: PSMK_20890, PSMK_20850